A KEGG organism pathway
Organism: Pseudoalteromonas sp. JSTW (Prokaryotes > Bacteria > other Gammaproteobacteria > Pseudoalteromonas)
Projected from a reference pathway through KEGG orthologs, so not all of it need apply to this organism.
Only part of this genome's gene assignments is listed here.

## Genes
  ffs (GZH31_05515): signal recognition particle 4.5S RNA [K01983]
  secA (GZH31_14540): preprotein translocase subunit SecA [K03070; EC 7.4.2.8]
  secB (GZH31_13565): preprotein translocase subunit SecB [K03071]
  secE (GZH31_01675): preprotein translocase subunit SecE [K03073]
  secF (GZH31_07245): preprotein translocase subunit SecF [K03074]
  secF (GZH31_14840): preprotein translocase subunit SecF [K03074]
  secG (GZH31_10690): preprotein translocase subunit SecG [K03075]
  secY (GZH31_01385): preprotein translocase subunit SecY [K03076]
  lepB (GZH31_06930): signal peptidase I [K03100; EC 3.4.21.89]
  lepB (GZH31_11875): signal peptidase I [K03100; EC 3.4.21.89]
  lspA (GZH31_11030): signal peptidase II [K03101; EC 3.4.23.36]
  ffh (GZH31_10905): signal recognition particle subunit SRP54 [K03106; EC 3.6.5.4]
  ftsY (GZH31_02835): fused signal recognition particle receptor [K03110]
  tatA (GZH31_15760): sec-independent protein translocase protein TatA [K03116]
  tatB (GZH31_15765): sec-independent protein translocase protein TatB [K03117]
  tatC (GZH31_15770): sec-independent protein translocase protein TatC [K03118]
  yajC (GZH31_14850): preprotein translocase subunit YajC [K03210]
  yidC (GZH31_16335): YidC/Oxa1 family membrane protein insertase [K03217]

This pathway is Protein export - Pseudoalteromonas sp. JSTW.
KEGG pathway psjs03060
Class: Genetic Information Processing > Folding, sorting and degradation
